Cardiolipin Biosynthesis CL(i-14:0/a-13:0/i-20:0/i-15:0)[rac] (SMP0409871)

Organism: Mus musculus
Category: Metabolite Pathway / Metabolic

Summary:
Cardiolipin (CL) is an important component of the inner mitochondrial membrane where it constitutes about 20% of the total lipid composition. It is essential for the optimal function of numerous enzymes that are involved in mitochondrial energy metabolism (Wikipedia). Cardiolipin biosynthesis occurs mainly in the mitochondria, but there also exists an alternative synthesis route for CDP-diacylglycerol that takes place in the endoplasmic reticulum. This second route may supplement this pathway. All membrane-localized enzymes are coloured dark green in the image. First, dihydroxyacetone phosphate (or glycerone phosphate) from glycolysis is used by the cytosolic enzyme glycerol-3-phosphate dehydrogenase [NAD(+)] to synthesize sn-glycerol 3-phosphate. Second, the mitochondrial outer membrane enzyme glycerol-3-phosphate acyltransferase esterifies an acyl-group to the sn-1 position of sn-glycerol 3-phosphate to form 1-acyl-sn-glycerol 3-phosphate (lysophosphatidic acid or LPA). Third, the enzyme 1-acyl-sn-glycerol-3-phosphate acyltransferase converts LPA into phosphatidic acid (PA or 1,2-diacyl-sn-glycerol 3-phosphate) by esterifying an acyl-group to the sn-2 position of the glycerol backbone. PA is then transferred to the inner mitochondrial membrane to continue cardiolipin synthesis. Fourth, magnesium-dependent phosphatidate cytidylyltransferase catalyzes the conversion of PA into CDP-diacylglycerol. Fifth, CDP-diacylglycerol--glycerol-3-phosphate 3-phosphatidyltransferase synthesizes phosphatidylglycerophosphate (PGP). Sixth, phosphatidylglycerophosphatase and protein-tyrosine phosphatase dephosphorylates PGP to form phosphatidylglycerol (PG). Last, cardiolipin synthase catalyzes the synthesis of cardiolipin by transferring a phosphatidyl group from a second CDP-diacylglycerol to PG. It requires a divalent metal cation cofactor.

References:
PMID 3027100, PMID 3755721, PMID 3015943, PMID 1721057, PMID 16682971, PMID 16141072